One subsystem of MAGs_co_1366 (ParkinsonLab/ChickenGIT_modeling), a genome-scale metabolic model of an organism or community that the file does not name: 3 reactions.

1. (S)-3-Hydroxybutanoyl-CoA hydro-lyase, EC 4.2.1.55
   (S)-3-Hydroxybutyryl-CoA <=> H2O + Crotonyl-CoA  (cytosol)
   KEGG R03026; MetaNetX MNXR97883

2. (3R)-3-Hydroxybutanoyl-CoA hydro-lyase, EC 4.2.1.55
   (R)-3-Hydroxybutanoyl-CoA <=> H2O + Crotonyl-CoA  (cytosol)
   KEGG R03027; MetaNetX MNXR107898

3. rxn03874, EC 4.2.1.55
   H2O + H+ + Crotonyl-CoA <=> 3-Hydroxybutanoyl-CoA  (cytosol)
   KEGG R05595; MetaNetX MNXR109706

Subsystem: PWY-8425